One subsystem of Pseudomonas_E_yamanorum_MAG_02_testmultiplegenomes (TheMEMOLab/SalmonMicrobialGenomeAtlas_SMGA), a genome-scale metabolic model of an organism or community that the file does not name: 15 reactions and 26 genes.

- Muconolactone <=> 5-Oxo-4,5-dihydrofuran-2-acetate in the cytosol. 2-Oxo-2,5-dihydrofuran-5-acetate delta3-delat2-isomerase, encoded by Pseudomonas_E_yamanorum_MAG_02__testmultiplegenomes.RAST.CDS.1796.
- 5-Oxo-4,5-dihydrofuran-2-acetate + Water => 3-Oxoadipate + proton in the cytosol. 3-oxoadipate enol-lactone hydrolase (EC 3.1.1.24), encoded by Pseudomonas_E_yamanorum_MAG_02__testmultiplegenomes.RAST.CDS.236 or Pseudomonas_E_yamanorum_MAG_02__testmultiplegenomes.RAST.CDS.3688.
- 3-Oxoadipate + Succinyl-CoA => 3-Oxoadipyl-CoA + Succinate in the cytosol. 3-oxoadipate CoA-transferase (EC 2.8.3.6), encoded by Pseudomonas_E_yamanorum_MAG_02__testmultiplegenomes.RAST.CDS.4303 or Pseudomonas_E_yamanorum_MAG_02__testmultiplegenomes.RAST.CDS.4304 or Pseudomonas_E_yamanorum_MAG_02__testmultiplegenomes.RAST.CDS.3140 or Pseudomonas_E_yamanorum_MAG_02__testmultiplegenomes.RAST.CDS.3139.
- Coenzyme A + 3-Oxoadipyl-CoA => Acetyl-CoA + Succinyl-CoA in the cytosol. 3-oxoadipyl-CoA thiolase (EC 2.3.1.16, 2.3.1.174), encoded by Pseudomonas_E_yamanorum_MAG_02__testmultiplegenomes.RAST.CDS.3138 or Pseudomonas_E_yamanorum_MAG_02__testmultiplegenomes.RAST.CDS.2123.
- 4-hydroxybenzoate + proton + Nicotinamide adenine dinucleotide phosphate - reduced + O2 => Protocatechuate + Water + Nicotinamide adenine dinucleotide phosphate in the cytosol. 4-hydroxybenzoate,NADH:oxygen oxidoreductase (3-hydroxylating) (EC 1.14.13.2, 1.14.13.33), encoded by Pseudomonas_E_yamanorum_MAG_02__testmultiplegenomes.RAST.CDS.4474.
- Protocatechuate + O2 => 3-Carboxy-cis,cis-muconate + 2 proton in the cytosol. protocatechuate 3,4-dioxygenase, encoded by Pseudomonas_E_yamanorum_MAG_02__testmultiplegenomes.RAST.CDS.574 or Pseudomonas_E_yamanorum_MAG_02__testmultiplegenomes.RAST.CDS.3137.
- 2-Carboxy-2,5-dihydro-5-oxofuran-2-acetate <=> 3-Carboxy-cis,cis-muconate + proton in the cytosol. 2-Carboxy-2,5-dihydro-5-oxofuran-2-acetate lyase (decyclizing), encoded by Pseudomonas_E_yamanorum_MAG_02__testmultiplegenomes.RAST.CDS.507.
- benzoate + proton + Nicotinamide adenine dinucleotide - reduced + O2 => cis-1,2-dihydroxycyclohexa-3,5-diene-1-carboxylate + Nicotinamide adenine dinucleotide in the cytosol. benzoate 1,2-dioxygenase (EC 1.14.12.10), encoded by (Pseudomonas_E_yamanorum_MAG_02__testmultiplegenomes.RAST.CDS.2051 or Pseudomonas_E_yamanorum_MAG_02__testmultiplegenomes.RAST.CDS.1807 or Pseudomonas_E_yamanorum_MAG_02__testmultiplegenomes.RAST.CDS.801) or (Pseudomonas_E_yamanorum_MAG_02__testmultiplegenomes.RAST.CDS.2052 or Pseudomonas_E_yamanorum_MAG_02__testmultiplegenomes.RAST.CDS.802) or Pseudomonas_E_yamanorum_MAG_02__testmultiplegenomes.RAST.CDS.2050.
- cis-1,2-dihydroxycyclohexa-3,5-diene-1-carboxylate + Nicotinamide adenine dinucleotide => Catechol + Carbon dioxide + proton + Nicotinamide adenine dinucleotide - reduced in the cytosol. 1,2-dihydrodihydroxybenzoate dehydrogenase (EC 1.3.1.25), encoded by Pseudomonas_E_yamanorum_MAG_02__testmultiplegenomes.RAST.CDS.2049.
- Catechol + O2 => cis,cis-Muconate + proton in the cytosol. catechol 1,2-dioxygenase (EC 1.13.11.1), encoded by Pseudomonas_E_yamanorum_MAG_02__testmultiplegenomes.RAST.CDS.1797.
- cis,cis-Muconate + proton <=> mucolactone in the cytosol. muconate cycloisomerase (EC 5.5.1.1), encoded by Pseudomonas_E_yamanorum_MAG_02__testmultiplegenomes.RAST.CDS.1795 or Pseudomonas_E_yamanorum_MAG_02__testmultiplegenomes.RAST.CDS.1718.
- benzoate + proton + Nicotinamide adenine dinucleotide phosphate - reduced + O2 => cis-1,2-dihydroxycyclohexa-3,5-diene-1-carboxylate + Nicotinamide adenine dinucleotide phosphate in the cytosol. Benzoate 1,2-dioxygenase, NADP, encoded by (Pseudomonas_E_yamanorum_MAG_02__testmultiplegenomes.RAST.CDS.801 or Pseudomonas_E_yamanorum_MAG_02__testmultiplegenomes.RAST.CDS.1807 or Pseudomonas_E_yamanorum_MAG_02__testmultiplegenomes.RAST.CDS.2051) or (Pseudomonas_E_yamanorum_MAG_02__testmultiplegenomes.RAST.CDS.802 or Pseudomonas_E_yamanorum_MAG_02__testmultiplegenomes.RAST.CDS.2052).
- 2-Carboxy-2,5-dihydro-5-oxofuran-2-acetate + proton => 5-Oxo-4,5-dihydrofuran-2-acetate + Carbon dioxide in the cytosol. 4-carboxymuconolactone decarboxylase (EC 4.1.1.44), encoded by Pseudomonas_E_yamanorum_MAG_02__testmultiplegenomes.RAST.CDS.1111 or Pseudomonas_E_yamanorum_MAG_02__testmultiplegenomes.RAST.CDS.5162.
- 2-Hydroxy-4-oxobutane-1,2,4-tricarboxylate <=> Oxaloacetate + Pyruvate in the cytosol. 4-Hydroxy-4-carboxymethyl-2-oxoglutarate pyruvate-lyase, encoded by Pseudomonas_E_yamanorum_MAG_02__testmultiplegenomes.RAST.CDS.5185.
- Parapyruvate <=> 2 Pyruvate in the cytosol. 4-Hydroxy-4-methyl-2-oxoglutarate pyruvate-lyase, encoded by Pseudomonas_E_yamanorum_MAG_02__testmultiplegenomes.RAST.CDS.5185.

Subsystem: Benzoate degradation